Reactions with no subsystem in Limosilactobacillus reuteri MM4-1A
Subsystem of Lactobacillus_reuteri_MM4_1A_ (opencobra/cobratoolbox), a genome-scale metabolic model of Limosilactobacillus reuteri MM4-1A. It holds 1 reaction.

1. biomass525
   34.7965 Water + 0.0078094 Nicotinamide adenine dinucleotide + 0.25601 L-glutamate(1-) + 0.0078094 acyl carrier protein + 0.0078094 Coenzyme A + 0.0078094 Nicotinamide adenine dinucleotide phosphate + 40.1701 ATP + 0.2091 GTP + 0.25601 L-glutamine + 0.011747 dTTP + 0.12988 CTP + 0.011747 dATP + 0.011747 dCTP + 0.011747 dGTP + 0.23468 L-aspartate(1-) + 0.50006 L-alanine + 0.5958 Glycine + 0.092623 L-histidine + 0.43866 L-leucine + 0.24665 L-threonine + 0.0078094 S-Adenosyl-L-methionine + 0.08898 L-cysteine + 0.28827 L-argininium(1+) + 0.18056 L-phenylalanine + 0.23468 L-asparagine + 0.0078094 calcium(2+) + 0.0078094 potassium + 0.0078094 Co2+ + 0.14027 UTP + 0.2097 L-serine + 0.0078094 Cu2+ + 0.33355 L-lysinium(1+) + 0.0078094 Fe2+ + 0.0078094 Fe3+ + 0.0078094 Flavin adenine dinucleotide oxidized + 0.14934 L-methionine + 0.21543 L-proline + 0.13425 L-tyrosine + 0.28255 L-isoleucine + 0.0078094 magnesium + 0.0078094 Mn2+ + 0.092476 Undecaprenyl diphosphate + 0.092476 Peptidoglycan polymer (n subunits) + 0.0078094 Pyridoxal 5'-phosphate + 0.0078094 Riboflavin + 0.0078094 sulfate + 0.055157 L-tryptophan + 0.4116 L-valine + 0.0078094 Zinc + DNA replication + Protein biosynthesis + 0.0078094 Chloride + RNA transcription => 40 proton + 39.9922 hydrogenphosphate + 0.6024 Diphosphate + 40 ADP + 0.0078094 apoprotein + Produced biomass + 0.092476 Peptidoglycan polymer (n-1 subunits)  (cytosol)